beta-Alanine metabolism in an organism that the file does not name
Subsystem of OptFlux repository model recon2, a genome-scale metabolic model of an organism that the file does not name. It holds 1 reaction.

- O2 + H2O + Spermidine -> Hydrogen peroxide + trimethylenediaminium + 4-Aminobutanal in the cytoplasm. Spermidine:(acceptor) oxidoreductase, no gene assigned.